One subsystem of LF_bin_17_pep (JianfengLiu1/Biohydrogen_GEMs_iMeta), a genome-scale metabolic model of an organism or community that the file does not name: 4 reactions and 4 genes.
The model file names no subsystems; reactions are grouped by the subsystem or pathway that their identifiers have in BiGG, VMH, KEGG or MetaCyc, so a group may be only a fragment of its pathway.

1. Alanyl aminopeptidase (cys-gly), EC 3.4.11.1, 3.4.11.2, 3.4.11.23, 3.4.13.-, 3.4.13.18
   Cys Gly + H2O => L-Cysteine + Glycine  (cytosol)
   Genes: LF_bin_17_GM000755 or LF_bin_17_GM001560
   Rhea 28783, 28784; KEGG R00899; MetaNetX MNXR95828

2. Serine O-acetyltransferase, EC 2.3.1.30
   Acetyl-CoA + L-Serine <=> O-Acetyl-L-serine + CoA  (cytosol)
   Rhea 24560, 24561; KEGG R00586; MetaNetX MNXR104275

3. Cysteine synthase, EC 2.5.1.47, 2.5.1.65
   O-Acetyl-L-serine + Hydrogen sulfide => Acetate + L-Cysteine + H+  (cytosol)
   Genes: LF_bin_17_GM000212
   Rhea 14829, 14830; KEGG R00897; MetaNetX MNXR97007

4. Sulfite reductase (NADPH2), EC 1.8.1.2
   5 H+ + 3 NADPH + Sulfite => 3 H2O + Hydrogen sulfide + 3 NADP+  (cytosol)
   Genes: LF_bin_17_GM001204
   Rhea 13801, 13802; KEGG R00858; MetaNetX MNXR104650

Subsystem: Cysteine Metabolism